Cardiolipin Biosynthesis CL(a-13:0/a-21:0/a-21:0/i-16:0) (SMP0044693, PW045597)

Organism: Homo sapiens
Category: Disease

Description
Cardiolipin (CL) is an important component of the inner mitochondrial membrane where it constitutes about 20% of the total lipid composition. It is essential for the optimal function of numerous enzymes that are involved in mitochondrial energy metabolism. (Wikipedia) Cardiolipin biosynthesis occurs mainly in the mitochondria, but there also exists an alternative synthesis route for CDP-diacylglycerol that takes place in the endoplasmic reticulum. This second route may supplement this pathway. All membrane-localized enzymes are coloured dark green in the image. First, dihydroxyacetone phosphate (or glycerone phosphate) from glycolysis is used by the cytosolic enzyme glycerol-3-phosphate dehydrogenase [NAD(+)] to synthesize sn-glycerol 3-phosphate. Second, the mitochondrial outer membrane enzyme glycerol-3-phosphate acyltransferase esterifies an acyl-group to the sn-1 position of sn-glycerol 3-phosphate to form 1-acyl-sn-glycerol 3-phosphate (lysophosphatidic acid or LPA). Third, the enzyme 1-acyl-sn-glycerol-3-phosphate acyltransferase converts LPA into phosphatidic acid (PA or 1,2-diacyl-sn-glycerol 3-phosphate) by esterifying an acyl-group to the sn-2 position of the glycerol backbone. PA is then transferred to the inner mitochondrial membrane to continue cardiolipin synthesis. Fourth, magnesium-dependent phosphatidate cytidylyltransferase catalyzes the conversion of PA into CDP-diacylglycerol. Fifth, CDP-diacylglycerol--glycerol-3-phosphate 3-phosphatidyltransferase synthesizes phosphatidylglycerophosphate (PGP). Sixth, phosphatidylglycerophosphatase and protein-tyrosine phosphatase dephosphorylates PGP to form phosphatidylglycerol (PG). Last, cardiolipin synthase catalyzes the synthesis of cardiolipin by transferring a phosphatidyl group from a second CDP-diacylglycerol to PG. It requires a divalent metal cation cofactor. Newly synthesized cardiolipins undergo remodeling, a process carried out by the enzyme tafazzin. A mutated tafazzin gene disrupts this post-synthetic remodeling and causes Barth syndrome (BTHS), an X-linked human disease (PMID: 16973164). BTHS patients seem to lack acyl specificity and consequently, many potential cardiolipin species can exist (PMID: 16226238).

Reactions
1. NADH + Dihydroxyacetone phosphate + Hydrogen Ion => NAD + Glycerol 3-phosphate; catalysed by Glycerol-3-phosphate dehydrogenase [NAD(+)], cytoplasmic (GPD1)
2. Anteisotridecanoyl-CoA + Glycerol 3-phosphate => Coenzyme A + LPA(a-13:0/0:0); catalysed by Glycerol-3-phosphate acyltransferase 1, mitochondrial (GPAM)
3. Anteisoheneicosanoyl-CoA + LPA(a-13:0/0:0) => Coenzyme A + PA(a-13:0/a-21:0); catalysed by 1-acyl-sn-glycerol-3-phosphate acyltransferase epsilon (AGPAT5)
4. Cytidine triphosphate + PA(a-13:0/a-21:0) => CDP-DG(a-13:0/a-21:0) + Pyrophosphate; catalysed by Phosphatidate cytidylyltransferase 2 (CDS2); EC 2.7.7.41
5. CDP-DG(a-13:0/a-21:0) + Glycerol 3-phosphate => Cytidine monophosphate + PGP(a-13:0/a-21:0); catalysed by CDP-diacylglycerol--glycerol-3-phosphate 3-phosphatidyltransferase, mitochondrial (PGS1); EC 2.7.8.5
6. PGP(a-13:0/a-21:0) + Water => PG(a-13:0/a-21:0) + Phosphate; catalysed by Phosphatidylglycerophosphatase and protein-tyrosine phosphatase 1 (PTPMT1)
7. PG(a-13:0/a-21:0) + CDP-DG(a-21:0/i-16:0) => Cytidine monophosphate + CL(a-13:0/a-21:0/a-21:0/i-16:0); catalysed by Cardiolipin synthase (CRLS1)

Linked pathways
Glycolysis via Dihydroxyacetone phosphate

Proteins
Phosphatidate cytidylyltransferase 2 (CDS2, O95674); Cardiolipin synthase (CRLS1, Q9UJA2); CDP-diacylglycerol--glycerol-3-phosphate 3-phosphatidyltransferase, mitochondrial (PGS1, Q32NB8); Glycerol-3-phosphate acyltransferase 1, mitochondrial (GPAM, Q9HCL2); Glycerol-3-phosphate dehydrogenase [NAD(+)], cytoplasmic (GPD1, P21695); Phosphatidylglycerophosphatase and protein-tyrosine phosphatase 1 (PTPMT1, Q8WUK0); 1-acyl-sn-glycerol-3-phosphate acyltransferase epsilon (AGPAT5, Q9NUQ2)

Metabolites
Anteisoheneicosanoyl-CoA; Anteisotridecanoyl-CoA; CDP-DG(a-13:0/a-21:0); CDP-DG(a-21:0/i-16:0); CL(a-13:0/a-21:0/a-21:0/i-16:0); Coenzyme A; Cytidine monophosphate; Cytidine triphosphate; Dihydroxyacetone phosphate; Glycerol 3-phosphate; Hydrogen Ion; LPA(a-13:0/0:0); NAD; NADH; PA(a-13:0/a-21:0); PG(a-13:0/a-21:0); PGP(a-13:0/a-21:0); Phosphate; Pyrophosphate; Water

References
PMID 16678169, PMID 21173190, PMID 22409430, PMID 18238778, PMID 16460752, PMID 24549054, PMID 7772607, PMID 14702039, PMID 17974005